Reactions with no subsystem in Staphylococcus lugdunensis HKU09-01
Subsystem of 698737.3 (emmamglass/PATHGENN), a genome-scale metabolic model of Staphylococcus lugdunensis HKU09-01. It holds 98 reactions and 130 genes.
Gene identifiers with a prefix, such as slg:SLGD_00362, appear to be sequence matches in KEGG and can belong to other species.

1. ATP:adenylylsulfate 3'-phosphotransferase (rxn03372_c), EC 2.7.1.25
   Adenylylselenate + ATP <=> 3'-Phosphoadenylylselenate + ADP + H+  (cytosol)
   Genes: slg:SLGD_00362 or bvl:BF3285c1_0489 or aol:S58_11700 or pcay:FRD00_13355 or fer:FNB15_04195 or aoz:HUE56_19560

2. O3-Acetyl-L-serine acetate-lyase (adding hydrogen sulfide) (rxn33241_c), EC 2.5.1.47, 2.5.1.49
   H2S2O3 + O-Acetyl-L-serine + trdrd <=> Acetate + Sulfite + L-Cysteine + trdox + H+  (cytosol)
   Genes: slg:SLGD_02395 or gfe:Gferi_06120 or slg:SLGD_00524 or lgn:ABM34_10170

3. Hydrogen Sulfide Nadp Oxidoreductase (rxn31408_c)
   3 H2O + NADP + H2S <=> NADPH + 5 H+ + Sulfite  (cytosol)
   Genes: slg:SLGD_00357 or rpc:RPC_0660 or slg:SLGD_00356

4. O-Succinylhomoserine (Thiol)-Lyase (rxn32907_c), EC 2.5.1.48
   L-Cysteine + O-Succinyl-L-homoserine => Cystathionine + Succinate + H+  (cytosol)
   Genes: slg:SLGD_02500

5. Protein biosynthesis (protein_rxn)
   0.5 L-Alanine + 0.25 L-Arginine + 0.5 L-Asparagine + 0.5 L-Aspartate + 0.05 L-Cysteine + 0.25 L-Glutamine + 0.5 L-Glutamate + 0.5 Glycine + 0.05 L-Histidine + 0.5 L-Isoleucine + 0.5 L-Leucine + 0.5 L-Lysine + 0.25 L-Methionine + 0.5 L-Phenylalanine + 0.25 L-Proline + 0.5 L-Serine + 0.5 L-Threonine + 0.05 L-Tryptophan + 0.25 L-Tyrosine + 0.5 L-Valine + H2O + 20 ATP => Protein biosynthesis + 20 ADP + 20 Phosphate  (cytosol)

6. Biomass Reaction (biomass_GmPos)
   0.4 Protein biosynthesis + 0.15 RNA transcription + 0.05 DNA replication + 0.05 Lipid + 0.2 Cell Wall polymer + 0.2 Cofactor Pool + 20 H2O + 20 ATP => Biomass + 20 ADP + 20 Phosphate  (cytosol)

7. Pled (rxn26310_c), EC 2.7.7.65
   2 GTP <=> cdiGMP + 2 PPi + 2 H+  (cytosol)
   Genes: kst:KSMBR1_1896 or gba:J421_2715 or caby:Cabys_1929 or ecog:FIV45_08635 or rpod:E0E05_07375 or hmr:Hipma_0333 or ren:EF513_01335 or dap:Dacet_1843 or cad:Curi_c28900 or syz:MYO_12290

8. Udp Glucose Nad 6 Oxidoreductase (rxn31394_c)
   UDP-glucose + H2O + NAD => UDPglucuronate + NADH + 4 H+  (cytosol)
   Genes: lrm:LRC_01090

9. Dihydrolipoyllysine-Residue (2-Methylpropanoyl)Transferase, Isovaleryl-Coa Forming (rxn35539_c), EC 2.3.1.168
   S-(3-Methylbutanoyl)-dihydrolipoamide + CoA <=> Isovaleryl-CoA + Dihydrolipoamide  (cytosol)
   Genes: slg:SLGD_01400

10. Dihydrolipoyllysine-Residue (2-Methylpropanoyl)Transferase, 2-Methylbutanoyl-Coa Forming (rxn35537_c), EC 2.3.1.168
   S-(2-Methylbutanoyl)-dihydrolipoamide + CoA <=> Dihydrolipoamide + 2-Methylbutyryl-CoA  (cytosol)
   Genes: slg:SLGD_01400

11. Dihydrolipoamide Dehydrogenase (rxn38078_c), EC 1.8.1.4
   NAD + Dihydrolipoamide <=> NADH + H+ + Lipoamide  (cytosol)
   Genes: slg:SLGD_01779 or slg:SLGD_01397 or slg:SLGD_00229 or slg:SLGD_00513 or cbar:PATL70BA_2412

12. PYRUVATEDECARB-RXN (rxn38276_c), EC 1.2.4.1
   Lipoamide + Pyruvate + H+ => S-Acetyldihydrolipoamide + CO2  (cytosol)
   Genes: ppd:Ppro_1027 or slg:SLGD_01782 or slg:SLGD_01781 or pet:PEIBARAKI_5469

13. 3-Methyl-2-Oxobutanoate:Lipoamide Oxidoreductase(Decarboxylating And Acceptor-2-Methylpropanoylating) (rxn30541_c), EC 1.2.4.4
   H+ + 3-Methyl-2-oxobutanoate + Lipoamide => CO2 + S-(2-Methylpropionyl)-dihydrolipoamide  (cytosol)
   Genes: slg:SLGD_01398 or slg:SLGD_01399 or sta:STHERM_c19760

14. 2-oxoisovalerate dehydrogenase, putative / 3-methyl-2-oxobutanoate dehydrogenase, putative / branched-chain alpha-keto acid dehydrogenase E1 alpha subunit, putative (rxn31250_c), EC 1.2.4.4
   2-Oxo-3-methylvalerate + H+ + Lipoamide <=> CO2 + S-(2-Methylbutanoyl)-dihydrolipoamide  (cytosol)
   Genes: slg:SLGD_01398 or slg:SLGD_01399 or sta:STHERM_c19760

15. N-acyl-L-homoserine-lactone lactonohydrolase (rxn14399_c), EC 3.1.1.81
   N-Acyl-L-homoserine lactone + H2O <=> N-Acyl-L-homoserine + H+  (cytosol)
   Genes: gac:GACE_1504 or slg:SLGD_02468

16. dTDPglucose 4-epimerase (rxn32605_c), EC 5.1.3.2
   dTDPglucose <=> dTDP-galactose  (cytosol)
   Genes: nos:Nos7107_1715 or puv:PUV_23990 or slg:SLGD_00434 or slg:SLGD_00336

17. 1.3.1.10-RXN (rxn37889_c), EC 1.3.1.104, 1.3.1.39
   Acyl-[acyl-carrier protein] + NADP <=> trans-2,3-Dehydroacyl-[acyl-carrier protein] + NADPH + H+  (cytosol)
   Genes: slg:SLGD_01858

18. D-glucitol:NADP+ oxidoreductase (rxn05085_c), EC 1.1.1.289
   Sorbitol + NADP <=> L-Sorbose + NADPH + H+  (cytosol)
   Genes: capr:EQM14_03885

19. NADH:(quinone-acceptor) oxidoreductase (rxn06429_c), EC 1.6.5.2
   Vitamin K + NADH + H+ <=> Reduced Vitamin K + NAD  (cytosol)
   Genes: esj:SJ05684_b55300 or wfu:AXE80_05870 or asx:CDL62_16790 or tmo:TMO_c0137 or slg:SLGD_00137 or pdh:B9T62_06150 or swa:A284_10550

20. 4-Carboxy-4-hydroxy-2-oxoadipate hydro-lyase (rxn03272_c), EC 4.2.1.80
   4-Carboxy-4-hydroxy-2-oxoadipate <=> 4-Carboxy-2-oxo-3-hexenedioate + H2O  (cytosol)
   Genes: ebw:BWG_0239 or slg:SLGD_02480

21. glutathione-disulfide reductase (rxn34789_c), EC 1.8.1.7
   NADH + H+ + Oxidized glutathione <=> NAD + 2 GSH  (cytosol)
   Genes: llm:llmg_2331

22. menaquinol:O2 oxidoreductase (H+-transporting) (rxn16334_c), EC 1.10.3.12
   O2 + 2 Menaquinol <=> 2 H2O + 2 mql7  (cytosol)
   Genes: slg:SLGD_01816 or slg:SLGD_01817 or slg:SLGD_01815 or slg:SLGD_01814

23. (S)-2-Acetolactate pyruvate-lyase (carboxylating) (rxn34626_c), EC 2.2.1.6
   2-Hydroxyethyl-ThPP + Pyruvate <=> (2S)-2-hydroxy-2-methyl-3-oxobutanoate + TPP  (cytosol)
   Genes: slg:SLGD_00968 or slg:SLGD_00967 or slg:SLGD_00399

24. (S)-2-Aceto-2-hydroxybutanoate pyruvate-lyase (carboxylating) (rxn31792_c), EC 2.2.1.6
   2-Oxobutyrate + 2-Hydroxyethyl-ThPP <=> 2-Aceto-2-hydroxybutanoate + TPP  (cytosol)
   Genes: slg:SLGD_00968 or slg:SLGD_00967 or slg:SLGD_00399

25. 2-Acetolactate pyruvate-lyase (carboxylating) (rxn33391_c), EC 2.2.1.6
   Pyruvate + 2-Hydroxyethyl-ThPP <=> TPP + ALCTT  (cytosol)
   Genes: slg:SLGD_00968 or slg:SLGD_00967 or slg:SLGD_00399

26. N-Acetylmuramoyl-Ala amidohydrolase (rxn02875_c), EC 3.5.1.28
   N-Acetylmuramoyl-Ala + H2O <=> N-Acetyl-D-muramoate + L-Alanine  (cytosol)
   Genes: bcy:Bcer98_3449 or slg:SLGD_02076 or tpz:Tph_c18470 or slg:SLGD_01289 or cdj:BFC22_03470 or lbh:Lbuc_1998 or scap:AYP1020_2122 or spet:CEP67_11120 or slg:SLGD_02235

27. 3'(2'),5'-BISPHOSPHATE-NUCLEOTIDASE-RXN (rxn32810_c), EC 3.1.3.7
   Adenosine 3-5-bisphosphate + H2O => Phosphate + AMP  (cytosol)
   Genes: kst:KSMBR1_2007 or slg:SLGD_01226 or pca:Pcar_1558 or dat:HRM2_10850

28. Methanol Hydrogen Peroxide Oxidoreductase (rxn31397_c), EC 1.11.1.21, 1.11.1.6, 1.11.1.7
   H2O2 + Methanol => Formaldehyde + 2 H2O  (cytosol)
   Genes: slg:SLGD_01564 or rsa:RSal33209_0845

29. Glycodeoxycholate amidohydrolase (rxn03094_c), EC 3.5.1.24
   Glycodeoxycholate + H2O <=> Deoxycholate + Glycine  (cytosol)
   Genes: cbb:CLD_2374 or cbf:CLI_2250

30. Taurodeoxycholate amidohydrolase (rxn03095_c), EC 3.5.1.24
   Taurodeoxycholate + H2O <=> Taurine + Deoxycholate  (cytosol)
   Genes: cbb:CLD_2374 or cbf:CLI_2250

31. ATP:N-acetyl-D-glucosamine 1-phosphotransferase (rxn15882_c), EC 2.7.1.162
   N-Acetyl-beta-D-glucosamine + ATP <=> 2-acetamido-2-deoxy-1-O-phosphonato-alpha-D-glucopyranose + ADP + H+  (cytosol)
   Genes: mcg:GL4_0568 or pmz:HMPREF0659_A5818

32. Atp:L-Selenomethione S-Adenosyltransferase (rxn03264_c), EC 2.5.1.6
   H2O + ATP + Selenomethionine <=> Se-Adenosylselenomethionine + Phosphate + PPi + H+  (cytosol)
   Genes: slg:SLGD_01149

33. R05617_c (rxn31476_c)
   14 Farnesylfarnesylgeraniol + 37 1-4-Dihydroxy-2-naphthoate <=> 47 2dmmq7 + 27 CO2 + 14 PPi + 135 H+  (cytosol)
   Genes: slg:SLGD_01831

34. rxn03282 (rxn03282_c), EC 1.1.1.1
   5beta-Cholestane-3alpha,7alpha,26-triol + NAD <=> 3alpha,7alpha-Dihydroxy-5beta-cholestan-26-al + NADH + H+  (cytosol)
   Genes: std:SPPN_10495 or reh:H16_B1699

35. 3alpha,7alpha-Dihydroxy-5beta-cholestan-26-al:NAD+ oxidoreductase (rxn33557_c), EC 1.2.1.3
   H2O + NAD + 3alpha,7alpha-Dihydroxy-5beta-cholestan-26-al <=> 3alpha,7alpha-Dihydroxy-5beta-cholestanate + NADH + 2 H+  (cytosol)
   Genes: slg:SLGD_01007 or slg:SLGD_00902 or slg:SLGD_00479

36. 2-Propyn-1-al:NAD+ oxidoreductase (rxn32956_c), EC 1.2.1.3
   2-Propyn-1-al + H2O + NAD <=> Propynoate + NADH + 2 H+  (cytosol)
   Genes: slg:SLGD_01007 or slg:SLGD_00902 or slg:SLGD_00479

37. Fructokinase (rxn33497_c), EC 2.7.1.1, 2.7.1.4
   ATP + D-Fructose <=> ADP + H+ + D-fructose-6-phosphate  (cytosol)
   Genes: slg:SLGD_00982

38. CTP:tRNA cytidylyltransferase (rxn16221_c), EC 2.7.7.72
   tRNA with a 3' cytidine + CTP <=> tRNA with a 3' CC + PPi + H+  (cytosol)
   Genes: cni:Calni_0967 or slg:SLGD_01448 or tnr:Thena_1247

39. ATP:tRNA adenylyltransferase (rxn16223_c), EC 2.7.7.72
   tRNA with a 3' CC + ATP <=> tRNA with a 3' CCA end + PPi + H+  (cytosol)
   Genes: cni:Calni_0967 or slg:SLGD_01448 or tnr:Thena_1247

40. Malate Oxidase (rxn20161_c), EC 1.1.3.3
   O2 + L-Malate => H2O2 + Oxaloacetate  (cytosol)
   Genes: slg:SLGD_00379 or slg:SLGD_00674

41. UDP-glucose:ditrans,octacis-undecaprenyl-phosphate glucose phosphotransferase (rxn16485_c), EC 2.7.8.31
   (2Z,6Z,10Z,14Z,18Z,22Z,26Z,30Z,34E,38E)-3,7,11,15,19,23,27,31,35,39,43-undecamethyltetratetraconta-2,6,10,14,18,22,26,30,34,38,42-undecaen-1-yl phosphate + UDP-glucose <=> alpha-D-Glucopyranosyl-diphospho-ditrans,octacis-undecaprenol + UMP  (cytosol)
   Genes: bxy:BXY_01710

42. 4,4'-Diapophytoene:Fad Oxidoreductase (rxn16536_c), EC 1.3.8.2
   (4E,6E,8E,10E,12E,14E,16E,18E,20E)-2,6,10,15,19,23-hexamethyltetracosa-2,4,6,8,10,12,14,16,18,20,22-undecaene + 4 FADH2 => 4 FAD + Dehydrosqualene  (cytosol)
   Genes: slg:SLGD_00188

43. Protein N6 Octanoyl Lysine Sulfur Sulfurtransferase (rxn31528_c)
   2 S + Protein N6-(octanoyl)lysine + S-Adenosyl-L-methionine <=> L-Methionine + H+ + 5'-Deoxyadenosine + Protein N6-(lipoyl)lysine  (cytosol)
   Genes: slg:SLGD_01948

44. (5-L-Glutamyl)-Peptide:Se-Methylselenocysteine 5-Glutamyltransferase (rxn06817_c), EC 2.3.2.2
   Se-Methylselenocysteine + (5-L-Glutamyl)-peptide <=> 5-L-Glutamyl-Se-methylselenocysteine + Peptide  (cytosol)
   Genes: slg:SLGD_00466

45. gamma-glutamyltranspeptidase family protein (rxn31675_c), EC 2.3.2.2
   Leukotriene C4 + H2O <=> LTD4 + 2-Aminoglutaric acid  (cytosol)
   Genes: slg:SLGD_00466

46. Gamma Glutamyl Beta Aminopropiononitrile Amidohydrolase (rxn31443_c)
   2-Aminoglutaric acid + H+ + L-3-Cyanoalanine => gamma-Glutamyl-3-aminopropiononitrile + H2O + CO2  (cytosol)
   Genes: slg:SLGD_00466

47. UDP-N-acetyl-D-glucosamine:protein-O-beta-N-acetyl-D-glucosaminyl transferase (rxn16520_c), EC 2.4.1.255
   [Protein]-L-serine + UDP-N-acetylglucosamine <=> [Protein]-3-O-(N-acetyl-D-glucosaminyl)-L-serine + UDP  (cytosol)
   Genes: cyc:PCC7424_2942

48. tRNA-guanine:queuine tRNA-ribosyltransferase (rxn06485_c), EC 2.4.2.29
   Base Q + tRNA guanine <=> tRNA queuine + Guanine  (cytosol)
   Genes: slg:SLGD_01282 or psf:PSE_3210

49. 4-(phosphonooxy)threonine:NAD oxidoreductase (rxn11663_c), EC 1.1.1.262
   NAD + 4-(Phosphonooxy)-threonine => NADH + CO2 + 3-Amino-2-oxopropyl phosphate  (cytosol)
   Genes: rhj:HZY79_12550

50. 2-dehydro-L-idonate:NADP+ 5-oxidoreductase (rxn15833_c), EC 1.1.1.274
   2-Dehydro-D-galactonate + NADP <=> 2,5-diketo-D-gluconate + NADPH + H+  (cytosol)
   Genes: req:REQ_12270 or axx:ERS451415_02120

51. Cyanoglycoside glucohydrolase (rxn32425_c), EC 3.2.1.21
   Cyanoglycoside + H2O <=> Cyanohydrin + D-Glucose  (cytosol)
   Genes: mfol:DXT68_14260 or now:GBF35_11770

52. Monocarboxylic acid amide amidohydrolase (rxn06522_c), EC 3.5.1.4
   Monocarboxylic acid amide + H2O <=> NH3 + Carboxylic acid  (cytosol)
   Genes: vei:Veis_0353 or lagg:B0E33_10030

53. Farnesyl-Diphosphate:Farnesyl-Diphosphate Farnesyltransferase (4,4'-Diapophytoene Forming) (rxn11684_c), EC 2.5.1.96
   2 Farnesyldiphosphate => 2 PPi + 2 H+ + Dehydrosqualene  (cytosol)
   Genes: slg:SLGD_00187

54. Glucose 6-Phosphate Dehydrogenase (G6P-A) (rxn35355_c), EC 1.1.1.49
   NADP + 6-O-phosphonato-alpha-D-glucopyranose <=> NADPH + H+ + 6-phospho-D-glucono-1-5-lactone  (cytosol)
   Genes: slg:SLGD_01408

55. Purine-Nucleoside:Phosphate Ribosyltransferase (rxn01684_c), EC 2.4.2.1
   Purine + Ribose 1-phosphate => Nebularine + Phosphate  (cytosol)
   Genes: slg:SLGD_00877

56. GDP-mannose:D-Glc-beta-(1->4)-Glc-alpha-1-diphospho-ditrans,octacis-undecaprenol 3-alpha-mannosyltransferase (rxn16581_c), EC 2.4.1.252
   D-Glc-beta-(1->4)-Glc-alpha-1-diphospho-ditrans,octacis-undecaprenol + GDP-mannose <=> D-Man-alpha-(1->3)-D-Glc-beta-(1->4)-D-Glc-alpha-1-diphospho-ditrans,octacis-undecaprenol + GDP  (cytosol)
   Genes: prd:F7984_04750 or mmb:Mmol_1788

57. Aconitate Hydratase, Glyoxysome (rxn35518_c), EC 4.2.1.3
   Citrate <=> Isocitrate  (cytosol)
   Genes: slg:SLGD_01549

58. 6-Phospho-Beta-D-Glucosyl-(1->4)-D-Glucose 6-Phosphoglucohydrolase (rxn15078_c), EC 3.2.1.86
   cellobiose 6-phoshate + H2O <=> beta-D-Glucose + beta-D-Glucose 6-phosphate  (cytosol)
   Genes: slg:SLGD_00382

59. Acylphosphatase (rxn34191_c), EC 3.6.1.7
   H2O + 1,3-Bisphospho-D-glycerate => Phosphate + H+ + 3-Phosphoglycerate  (cytosol)
   Genes: slg:SLGD_01498

60. acetyl-CoA:phosphinothricin N-acetyltransferase (rxn15875_c), EC 2.3.1.183
   L-2-Amino-4-(hydroxymethylphosphinyl)butanoate + Acetyl-CoA <=> N-Acetylphinothricin + CoA + H+  (cytosol)
   Genes: mmw:Mmwyl1_0493

61. 2-oxoglutarate synthase (rxn31312_c), EC 1.2.7.3
   CO2 + H+ + Succinyl-CoA + Reducedferredoxin <=> CoA + 2-Oxoglutarate + Oxidizedferredoxin  (cytosol)
   Genes: slg:SLGD_01604 or slg:SLGD_01605

62. [enzyme]-S-sulfanylcysteine:tRNA-uridine sulfurtransferase(ATP-hydrolysing) (rxn14132_c), EC 2.8.1.4
   tRNA uridine + C15812 + ATP <=> tRNA containing s2U + C15811 + PPi + AMP  (cytosol)
   Genes: slg:SLGD_01298

63. FA_Synth (rxn30666_c)
   H2O + 7 ATP + 14 NADPH + 8 Acetyl-CoA + 6 H+ => 14 NADP + 7 ADP + 7 Phosphate + 8 CoA + Palmitate  (cytosol)

64. Palmitate-[Acyl-Carrier-Protein] Ligase (rxn08016_c), EC 6.2.1.20
   ATP + Palmitate + ACP => PPi + AMP + 2 H+ + Palmitoyl-ACP  (cytosol)

65. Phosphatidylglycerol synthase (n-C18:0) (rxn09113_c), EC 2.7.8.5
   CDP-1,2-dioctadecanoylglycerol + Glycerol-3-phosphate => Phosphatidylglycerophosphate dioctadecanoyl + CMP  (cytosol)

66. phosphatidylglycerol phosphate phosphatase (n-C18:0) (rxn09106_c), EC 3.1.3.27
   H2O + Phosphatidylglycerophosphate dioctadecanoyl => Phosphate + H+ + Phosphatidylglycerol dioctadecanoyl  (cytosol)

67. Lipid composition (lipid_rxn)
   0.005 Phosphatidylglycerol dioctadecanoyl + 0.005 Diglucosyl-1,2 dimyristoylglycerol + 0.005 Phosphatidylglycerophosphate ditetradecanoyl + 0.005 Phosphatidylglycerophosphate dihexadecanoyl + 0.005 Diglucosyl-1,2 dipalmitoylglycerol + 0.005 Monoglucosyl-1,2 dipalmitoylglycerol + 0.005 Monoglucosyl-1,2 dimyristoylglycerol => Lipid  (cytosol)

68. Glycerol-3-Phosphate: Acyl-Coa Acyltransferase (16:0) (rxn10202_c), EC 2.3.1.15
   H+ + Glycerol-3-phosphate + Palmitoyl-CoA => 1-hexadecanoyl-sn-glycerol 3-phosphate + CoA  (cytosol)

69. palmitoyl-1-acylglycerol-3-phosphate O-acyltransferase (rxn10211_c), EC 2.3.1.51
   Palmitoyl-CoA + 1-hexadecanoyl-sn-glycerol 3-phosphate => CoA + 1,2-dihexadecanoyl-sn-glycerol 3-phosphate  (cytosol)

70. Phosphatidate phosphatase (n-C16:0) (rxn09065_c), EC 3.1.3.4
   1,2-dihexadecanoyl-sn-glycerol 3-phosphate + H2O => Phosphate + H+ + 1,2-Diacyl-sn-glycerol dihexadecanoyl  (cytosol)

71. palmitoyl-UDP-glucosyltransferase (monoglucosyl) (rxn10280_c)
   1,2-Diacyl-sn-glycerol dihexadecanoyl + UDP-glucose => UDP + Monoglucosyl-1,2 dipalmitoylglycerol  (cytosol)

72. palmitoyl-UDP-glucosyltransferase (diglucosyl) (rxn10271_c)
   Monoglucosyl-1,2 dipalmitoylglycerol + UDP-glucose => Diglucosyl-1,2 dipalmitoylglycerol + UDP  (cytosol)

73. CDP-diacylglycerol synthetase (n-C16:0) (rxn08309_c), EC 2.7.7.41
   CTP + 1,2-dihexadecanoyl-sn-glycerol 3-phosphate => PPi + H+ + CDP-1,2-dihexadecanoylglycerol  (cytosol)

74. Phosphatidylglycerol synthase (n-C16:0) (rxn09111_c), EC 2.7.8.5
   CDP-1,2-dihexadecanoylglycerol + Glycerol-3-phosphate => Phosphatidylglycerophosphate dihexadecanoyl + CMP  (cytosol)

75. 4-amino-2-methyl-5-phosphomethylpyrimidine synthetase (rxn10095_c)
   H2O + AIR => 2 Formate + 4 H+ + 4-Amino-5-phosphomethyl-2-methylpyrimidine  (cytosol)

76. Teichoic acid biosynthesis (teichoicacid_rxn)
   N-Acetyl-beta-D-mannosaminyl-1,4-N-acetyl-D- glucosaminyldiphosphoundecaprenol + CDPglycerol => Teichoic acid + CMP  (cytosol)

77. Gram positive cell wall biosynthesis (GmPos_cellwall)
   0.05 Teichoic acid + 1.5 generic peptidoglycan (mass) => Cell Wall polymer  (cytosol)

78. Peptidoglycan synthesis (peptidoglycan_rxn)
   Undecaprenyl-diphospho-N-acetylmuramoyl-(N-acetylglucosamine)-L-alanyl-gamma-D-glutamyl-L-lysyl-D-alanyl-D-alanine + Undecaprenyl-diphospho-N-acetylmuramoyl--N-acetylglucosamine-L-ala-D-glu-meso-2-6-diaminopimeloyl-D-ala-D-ala + 4 ATP + H2O => generic peptidoglycan (mass) + Bactoprenyl diphosphate + 0.5 D-Alanine + 4 ADP + 4 Phosphate  (cytosol)

79. ubiquinol:O2 oxidoreductase (rxn16346_c), EC 1.10.3.10, 1.10.3.11
   O2 + 2 QH2 => 2 H2O + 2 Q  (cytosol)

80. RNA transcription (rna_rxn)
   0.5 CTP + 0.5 UTP + 2 ATP + 0.5 GTP + H2O => RNA transcription + 2 ADP + 2 Phosphate + PPi  (cytosol)

81. diaminopimelate dehydrogenase (rxn10484_c)
   NADPH + NH3 + 2 H+ + tetrahydrodipicolinate => NADP + meso-2,6-Diaminopimelate  (cytosol)

82. Cofactor Pool (cofactor_rxn)
   0.005 Mn2+ + 0.005 Mg + 0.005 Ca2+ + 0.005 BIOT + 0.005 PAN + 0.005 Pyridoxol + 0.005 Folate + 0.005 Nicotinamide + 0.005 ABEE + 0.005 Riboflavin + 0.005 Thiamin + 0.005 Co2+ + 0.005 Na+ + 0.005 Fe2+ + 0.005 K+ + 0.005 Cl- + 0.005 Acetyl-CoA + 0.0005 CoA + 0.0005 FAD + 0.005 NAD + 0.005 NADH + 0.005 NADP + 0.005 NADPH + 0.005 ATP + 0.005 ADP + 0.5 Phosphate + 0.005 PPi + 0.005 GTP + 0.005 GDP => Cofactor Pool  (cytosol)

83. nitric oxide, NADPH2:oxygen oxidoreductase (rxn03991_c), EC 1.14.12.17
   NADPH + 2 O2 + 2 NO => NADP + H+ + 2 Nitrate  (cytosol)

84. Nitrite:(acceptor) oxidoreductase (rxn14173_c), EC 1.7.99.4
   Nitrite + 2 Cytochrome c3+ + H2O <=> 2 Cytochrome c2+ + Nitrate + 3 H+  (cytosol)
   Genes: mtu:Rv1736c or slg:SLGD_00600 or slg:SLGD_00598 or slg:SLGD_00597

85. Cytochrome C Oxidase (rxn33884_c), EC 1.7.2.1, 1.9.3.1
   O2 + 4 H+ + 4 Cytochrome c2+ <=> 2 H2O + 4 Cytochrome c3+  (cytosol)
   Genes: dex:HWD60_17585

86. DNA replication (dna_rxn)
   dATP + 0.5 dCTP + TTP + 0.5 dGTP + 4 ATP + H2O => DNA replication + 4 ADP + 4 Phosphate + PPi  (cytosol)

87. glycerol-3-phosphate acyltransferase (C14:0) (rxn08547_c), EC 2.3.1.15
   Glycerol-3-phosphate + Myristoyl-ACP => ACP + 1-tetradecanoyl-sn-glycerol 3-phosphate  (cytosol)

88. 1-tetradecanoyl-sn-glycerol 3-phosphate O-acyltransferase (n-C14:0) (rxn08084_c), EC 2.3.1.51
   1-tetradecanoyl-sn-glycerol 3-phosphate + H+ + Myristoyl-ACP => 1,2-ditetradecanoyl-sn-glycerol 3-phosphate + ACP  (cytosol)

89. Phosphatidate phosphatase (n-C14:0) (rxn09063_c), EC 3.1.3.4
   1,2-ditetradecanoyl-sn-glycerol 3-phosphate + H2O => 1,2-Diacyl-sn-glycerol ditetradecanoyl + Phosphate + H+  (cytosol)

90. myristoyl-UDP-glucosyltransferase (monoglucosyl) (rxn10281_c)
   UDP-glucose + 1,2-Diacyl-sn-glycerol ditetradecanoyl => Monoglucosyl-1,2 dimyristoylglycerol + UDP  (cytosol)

91. myristoyl-UDP-glucosyltransferase (diglucosyl) (rxn10272_c)
   UDP-glucose + Monoglucosyl-1,2 dimyristoylglycerol => UDP + Diglucosyl-1,2 dimyristoylglycerol  (cytosol)

92. CDP-diacylglycerol synthetase (n-C14:0) (rxn08307_c), EC 2.7.7.41
   CTP + 1,2-ditetradecanoyl-sn-glycerol 3-phosphate => CDP-1,2-ditetradecanoylglycerol + PPi + H+  (cytosol)

93. Phosphatidylglycerol synthase (n-C14:0) (rxn09109_c), EC 2.7.8.5
   Glycerol-3-phosphate + CDP-1,2-ditetradecanoylglycerol => Phosphatidylglycerophosphate ditetradecanoyl + CMP  (cytosol)

94. acetyl-[acyl-carrier-protein]: malonateS-[acyl-carrier-protein]transferase (rxn14087_c), EC 2.3.1.187
   H+ + Malonate + Acetyl-ACP => Acetate + Malonyl-acyl-carrierprotein-  (cytosol)

95. rxn02260 (rxn02260_c), EC 3.1.2.4, 6.2.1.-
   ADP + Phosphate + 3-Hydroxypropanoyl-CoA => ATP + CoA + Hydracrylic acid  (cytosol)

96. Acetyl-Coa Carboxylase (Biotin-Dependent) (rxn34705_c), EC 6.4.1.2
   Carboxybiotin-carboxyl-carrier protein + Acetyl-CoA <=> Holo-[carboxylase] + Malonyl-CoA  (cytosol)
   Genes: slg:SLGD_01230 or slg:SLGD_01229

97. fatty-acyl-CoA synthase (n-C18:0CoA) (rxn09427_c)
   2 NADPH + 3 H+ + Malonyl-CoA + Palmitoyl-CoA => H2O + 2 NADP + CoA + CO2 + strcoa  (cytosol)

98. biotin carboxylase (rxn34708_c), EC 6.3.4.14
   ATP + H2CO3 + Holo-[carboxylase] <=> ADP + Phosphate + H+ + Carboxybiotin-carboxyl-carrier protein  (cytosol)
   Genes: slg:SLGD_01313 or slg:SLGD_01388

Genes: slg:SLGD_00362, bvl:BF3285c1_0489, aol:S58_11700, pcay:FRD00_13355, fer:FNB15_04195, aoz:HUE56_19560, slg:SLGD_02395, gfe:Gferi_06120, slg:SLGD_00524, lgn:ABM34_10170, kst:KSMBR1_1896, gba:J421_2715, caby:Cabys_1929, ecog:FIV45_08635, rpod:E0E05_07375, hmr:Hipma_0333, ren:EF513_01335, dap:Dacet_1843, cad:Curi_c28900, syz:MYO_12290, slg:SLGD_01230, slg:SLGD_01229, mtu:Rv1736c, slg:SLGD_00600, slg:SLGD_00598, slg:SLGD_00597, lrm:LRC_01090, slg:SLGD_01400, gac:GACE_1504, slg:SLGD_02468, nos:Nos7107_1715, puv:PUV_23990, slg:SLGD_00434, slg:SLGD_00336, slg:SLGD_01858, capr:EQM14_03885, esj:SJ05684_b55300, wfu:AXE80_05870, asx:CDL62_16790, tmo:TMO_c0137, slg:SLGD_00137, pdh:B9T62_06150, swa:A284_10550, ebw:BWG_0239, slg:SLGD_02480, llm:llmg_2331, slg:SLGD_01816, slg:SLGD_01817, slg:SLGD_01815, slg:SLGD_01814, slg:SLGD_00968, slg:SLGD_00967, slg:SLGD_00399, ppd:Ppro_1027, slg:SLGD_01782, slg:SLGD_01781, pet:PEIBARAKI_5469, bcy:Bcer98_3449, slg:SLGD_02076, tpz:Tph_c18470, slg:SLGD_01289, cdj:BFC22_03470, lbh:Lbuc_1998, scap:AYP1020_2122, spet:CEP67_11120, slg:SLGD_02235, kst:KSMBR1_2007, slg:SLGD_01226, pca:Pcar_1558, dat:HRM2_10850, slg:SLGD_01564, rsa:RSal33209_0845, cbb:CLD_2374, cbf:CLI_2250, mcg:GL4_0568, pmz:HMPREF0659_A5818, slg:SLGD_01779, slg:SLGD_01397, slg:SLGD_00229, slg:SLGD_00513, cbar:PATL70BA_2412, slg:SLGD_01149, slg:SLGD_01831, std:SPPN_10495, reh:H16_B1699, slg:SLGD_01007, slg:SLGD_00902, slg:SLGD_00479, slg:SLGD_00357, rpc:RPC_0660, slg:SLGD_00356, slg:SLGD_00982, cni:Calni_0967, slg:SLGD_01448, tnr:Thena_1247, slg:SLGD_00379, slg:SLGD_00674, slg:SLGD_02500, bxy:BXY_01710, slg:SLGD_00188, slg:SLGD_01948, slg:SLGD_00466, cyc:PCC7424_2942, slg:SLGD_01282, psf:PSE_3210, dex:HWD60_17585, rhj:HZY79_12550, req:REQ_12270, axx:ERS451415_02120, mfol:DXT68_14260, now:GBF35_11770, vei:Veis_0353, lagg:B0E33_10030, slg:SLGD_00187, slg:SLGD_01408, slg:SLGD_00877, prd:F7984_04750, mmb:Mmol_1788, slg:SLGD_01549, slg:SLGD_00382, slg:SLGD_01398, slg:SLGD_01399, sta:STHERM_c19760, slg:SLGD_01498, mmw:Mmwyl1_0493, slg:SLGD_01604, slg:SLGD_01605, slg:SLGD_01313, slg:SLGD_01388, slg:SLGD_01298